Carbon metabolism - Agrobacterium tumefaciens S33
KEGG pathway ata01200
Organism: Agrobacterium tumefaciens S33 (Prokaryotes > Bacteria > Alphaproteobacteria > Agrobacterium)
The steps and any description are KEGG's general ones. This genome's genes are matched to them by orthology.
Class: Pathway map

Carbon metabolism is the most basic aspect of life. This map presents an overall view of central carbon metabolism, where the number of carbons is shown for each compound denoted by a circle, excluding a cofactor (CoA, CoM, THF, or THMPT) that is replaced by an asterisk. The map contains carbon utilization pathways of glycolysis (map00010), pentose phosphate pathway (map00030), and citrate cycle (map00020), and six known carbon fixation pathways (map00710 and map00720) as well as some pathways of methane metabolism (map00680). The six carbon fixation pathways are: (1) reductive pentose phosphate cycle (Calvin cycle) in plants and cyanobacteria that perform oxygenic photosynthesis, (2) reductive citrate cycle in photosynthetic green sulfur bacteria and some chemolithoautotrophs, (3) 3-hydroxypropionate bi-cycle in photosynthetic green nonsulfur bacteria, two variants of 4-hydroxybutyrate pathways in Crenarchaeota called (4) hydroxypropionate-hydroxybutyrate cycle and (5) dicarboxylate-hydroxybutyrate cycle, and (6) reductive acetyl-CoA pathway in methanogenic bacteria.

[Pentose phosphate pathway (Pentose phosphate cycle) (module M00004, complete in this genome)]
(1) beta-D-Glucose 6-phosphate => D-Glucono-1,5-lactone 6-phosphate. beta-D-Glucose 6-phosphate + NADP+ <=> D-Glucono-1,5-lactone 6-phosphate + NADPH + H+ (R02736, EC 1.1.1.363, 1.1.1.49). Catalysed by glucose-6-phosphate 1-dehydrogenase: AWN88_22355. Alternatively: beta-D-Glucose 6-phosphate + NAD+ <=> D-Glucono-1,5-lactone 6-phosphate + NADH + H+ (R10907, EC 1.1.1.363). Catalysed by glucose-6-phosphate 1-dehydrogenase: AWN88_22355.
(2) D-Glucono-1,5-lactone 6-phosphate => 6-Phospho-D-gluconate. D-Glucono-1,5-lactone 6-phosphate + H2O <=> 6-Phospho-D-gluconate (R02035, EC 3.1.1.31). Catalysed by 6-phosphogluconolactonase: AWN88_22350.
(3) 6-Phospho-D-gluconate => D-Ribulose 5-phosphate. 6-Phospho-D-gluconate + NADP+ <=> D-Ribulose 5-phosphate + CO2 + NADPH + H+ (R01528, EC 1.1.1.44). Catalysed by 6-phosphogluconate dehydrogenase: AWN88_12435. Alternatively: 6-Phospho-D-gluconate + NAD+ <=> D-Ribulose 5-phosphate + CO2 + NADH + H+ (R10221, EC 1.1.1.343). Catalysed by 6-phosphogluconate dehydrogenase: AWN88_12435.
(4) D-Ribulose 5-phosphate <=> D-Xylulose 5-phosphate (R01529, EC 5.1.3.1). Catalysed by ribulose-phosphate 3-epimerase: AWN88_14420.
(5) From the product of step 3: D-Ribulose 5-phosphate <=> D-Ribose 5-phosphate. D-Ribose 5-phosphate <=> D-Ribulose 5-phosphate (R01056, EC 5.3.1.6). Catalysed by ribose 5-phosphate isomerase A: AWN88_13085.
(6) D-Ribose 5-phosphate + D-Xylulose 5-phosphate <=> Sedoheptulose 7-phosphate + D-Glyceraldehyde 3-phosphate. Sedoheptulose 7-phosphate + D-Glyceraldehyde 3-phosphate <=> D-Ribose 5-phosphate + D-Xylulose 5-phosphate (R01641, EC 2.2.1.1). Catalysed by transketolase: AWN88_02790, AWN88_02795, AWN88_08065.
(7) Sedoheptulose 7-phosphate + D-Glyceraldehyde 3-phosphate <=> D-Erythrose 4-phosphate + D-Fructose 6-phosphate (R08575, EC 2.2.1.2). Catalysed by transaldolase: AWN88_09990.
(8) D-Erythrose 4-phosphate + D-Xylulose 5-phosphate <=> D-Fructose 6-phosphate + D-Glyceraldehyde 3-phosphate. D-Fructose 6-phosphate + D-Glyceraldehyde 3-phosphate <=> D-Erythrose 4-phosphate + D-Xylulose 5-phosphate (R01067, EC 2.2.1.1). Catalysed by transketolase: AWN88_02790, AWN88_02795, AWN88_08065.
(9) D-Fructose 6-phosphate <=> alpha-D-Glucose 6-phosphate. alpha-D-Glucose 6-phosphate <=> D-Fructose 6-phosphate (R13199, EC 5.3.1.9). Catalysed by glucose-6-phosphate isomerase: AWN88_21565.
(10) alpha-D-Glucose 6-phosphate <=> beta-D-Glucose 6-phosphate (R02739, EC 5.3.1.9). Catalysed by glucose-6-phosphate isomerase: AWN88_21565.

[Citrate cycle (TCA cycle, Krebs cycle) (module M00009, complete in this genome)]
(1) Acetyl-CoA + Oxaloacetate <=> Citrate. Citrate + CoA <=> Acetyl-CoA + H2O + Oxaloacetate (R00351, EC 2.3.3.1). Catalysed by citrate synthase: gltA (AWN88_12245).
(2) Citrate => Isocitrate. Citrate <=> cis-Aconitate + H2O (R01325, EC 4.2.1.3). Catalysed by aconitate hydratase: AWN88_18305; aconitate hydratase 2 / 2-methylisocitrate dehydratase: AWN88_11060. Then: Isocitrate <=> cis-Aconitate + H2O (R01900, EC 4.2.1.3). Catalysed by aconitate hydratase: AWN88_18305; aconitate hydratase 2 / 2-methylisocitrate dehydratase: AWN88_11060. Alternatively: Citrate <=> Isocitrate (R01324, EC 4.2.1.3). Catalysed by aconitate hydratase: AWN88_18305; aconitate hydratase 2 / 2-methylisocitrate dehydratase: AWN88_11060.
(3) Isocitrate => 2-Oxoglutarate. Isocitrate + NADP+ <=> Oxalosuccinate + NADPH + H+ (R01899, EC 1.1.1.42). Catalysed by isocitrate dehydrogenase: AWN88_14570. Then: Oxalosuccinate <=> 2-Oxoglutarate + CO2 (R00268, EC 1.1.1.42). Catalysed by isocitrate dehydrogenase: AWN88_14570. Alternatively: Isocitrate + NADP+ <=> 2-Oxoglutarate + CO2 + NADPH + H+ (R00267, EC 1.1.1.42). Catalysed by isocitrate dehydrogenase: AWN88_14570.
(4) 2-Oxoglutarate + Enzyme N6-(lipoyl)lysine => [Dihydrolipoyllysine-residue succinyltransferase] S-succinyldihydrolipoyllysine. 2-Oxoglutarate + Thiamin diphosphate <=> 3-Carboxy-1-hydroxypropyl-ThPP + CO2 (R00621, EC 1.2.4.2). Catalysed by 2-oxoglutarate dehydrogenase E1 component: sucA (AWN88_18060). Then: 3-Carboxy-1-hydroxypropyl-ThPP + Enzyme N6-(lipoyl)lysine <=> [Dihydrolipoyllysine-residue succinyltransferase] S-succinyldihydrolipoyllysine + Thiamin diphosphate (R03316, EC 1.2.4.2). Catalysed by 2-oxoglutarate dehydrogenase E1 component: sucA. Alternatively: 2-Oxoglutarate + Enzyme N6-(lipoyl)lysine <=> [Dihydrolipoyllysine-residue succinyltransferase] S-succinyldihydrolipoyllysine + CO2 (R01700, EC 1.2.4.2). Catalysed by 2-oxoglutarate dehydrogenase E1 component: sucA.
(5) [Dihydrolipoyllysine-residue succinyltransferase] S-succinyldihydrolipoyllysine => Succinyl-CoA + Enzyme N6-(dihydrolipoyl)lysine. Succinyl-CoA + Enzyme N6-(dihydrolipoyl)lysine <=> CoA + [Dihydrolipoyllysine-residue succinyltransferase] S-succinyldihydrolipoyllysine (R02570, EC 2.3.1.61). Catalysed by 2-oxoglutarate dehydrogenase E2 component (dihydrolipoamide succinyltransferase): AWN88_18055.
(6) Enzyme N6-(dihydrolipoyl)lysine => Enzyme N6-(lipoyl)lysine. Enzyme N6-(dihydrolipoyl)lysine + NAD+ <=> Enzyme N6-(lipoyl)lysine + NADH + H+ (R07618, EC 1.8.1.4). Catalysed by dihydrolipoyl dehydrogenase: AWN88_12320, AWN88_18040.
(7) Succinyl-CoA <=> Succinate. ATP + Succinate + CoA <=> ADP + Orthophosphate + Succinyl-CoA (R00405, EC 6.2.1.5). Catalysed by succinyl-CoA synthetase alpha subunit: AWN88_18065; succinyl-CoA synthetase beta subunit: sucC (AWN88_18070). Alternatively: Succinyl-CoA + Acetate <=> Acetyl-CoA + Succinate (R10343, EC 2.8.3.18). Catalysed by succinyl-CoA:acetate CoA-transferase: AWN88_21520.
(8) Succinate <=> Fumarate. Quinone + Succinate <=> Hydroquinone + Fumarate (R02164, EC 1.3.5.1). Catalysed by succinate dehydrogenase flavoprotein subunit: AWN88_18095; succinate dehydrogenase iron-sulfur subunit: AWN88_18090; succinate dehydrogenase cytochrome b subunit: AWN88_18105; succinate dehydrogenase membrane anchor subunit: AWN88_18100.
(9) Fumarate <=> (S)-Malate. (S)-Malate <=> Fumarate + H2O (R01082, EC 4.2.1.2). Catalysed by fumarate hydratase, class II: fumC (AWN88_13100).
(10) (S)-Malate => Oxaloacetate. (S)-Malate + NAD+ <=> Oxaloacetate + NADH + H+ (R00342, EC 1.1.1.37). Catalysed by malate dehydrogenase: AWN88_18075. Alternatively: (S)-Malate + Quinone <=> Oxaloacetate + Hydroquinone (R00361, EC 1.1.5.4). Catalysed by malate dehydrogenase (quinone): AWN88_23685.

[Glycolysis, core module involving three-carbon compounds (module M00002, complete in this genome)]
(1) Glycerone phosphate <=> D-Glyceraldehyde 3-phosphate. D-Glyceraldehyde 3-phosphate <=> Glycerone phosphate (R01015, EC 5.3.1.1). Catalysed by triosephosphate isomerase (TIM): AWN88_13115.
(2) D-Glyceraldehyde 3-phosphate <=> 3-Phospho-D-glyceroyl phosphate. D-Glyceraldehyde 3-phosphate + Orthophosphate + NAD+ <=> 3-Phospho-D-glyceroyl phosphate + NADH + H+ (R01061, EC 1.2.1.12). Catalysed by glyceraldehyde 3-phosphate dehydrogenase (phosphorylating): gapA (AWN88_08060).
(3) 3-Phospho-D-glyceroyl phosphate <=> 3-Phospho-D-glycerate. ATP + 3-Phospho-D-glycerate <=> ADP + 3-Phospho-D-glyceroyl phosphate (R01512, EC 2.7.2.3). Catalysed by phosphoglycerate kinase: pgk (AWN88_08050).
(4) 3-Phospho-D-glycerate <=> 2-Phospho-D-glycerate. 2-Phospho-D-glycerate <=> 3-Phospho-D-glycerate (R01518, EC 5.4.2.11, 5.4.2.12). Catalysed by 2,3-bisphosphoglycerate-independent phosphoglycerate mutase: AWN88_09030; 2,3-bisphosphoglycerate-dependent phosphoglycerate mutase: AWN88_16655.
(5) 2-Phospho-D-glycerate <=> Phosphoenolpyruvate. 2-Phospho-D-glycerate <=> Phosphoenolpyruvate + H2O (R00658, EC 4.2.1.11). Catalysed by enolase 1/2/3: eno (AWN88_12290).
(6) Phosphoenolpyruvate => Pyruvate. ATP + Pyruvate <=> ADP + Phosphoenolpyruvate (R00200, EC 2.7.1.40). Catalysed by pyruvate kinase: AWN88_07935.

[Glyoxylate cycle (module M00012, complete in this genome)]
(1) Acetyl-CoA + Oxaloacetate <=> Citrate. Reaction R00351 (gltA), as in step 1 of module M00009.
(2) Citrate => cis-Aconitate. Reaction R01325 (AWN88_18305, AWN88_11060), as in step 2 of module M00009.
(3) cis-Aconitate => Isocitrate. Reaction R01900 (AWN88_18305, AWN88_11060), as in step 2 of module M00009.
(4) Isocitrate => Glyoxylate. Isocitrate <=> Succinate + Glyoxylate (R00479, EC 4.1.3.1). Catalysed by isocitrate/methylisocitrate lyase: AWN88_22395.
(5) Acetyl-CoA + Glyoxylate <=> (S)-Malate. (S)-Malate + CoA <=> Acetyl-CoA + H2O + Glyoxylate (R00472, EC 2.3.3.9). Catalysed by malate synthase: AWN88_19265.
(6) (S)-Malate <=> Oxaloacetate. Reaction R00342 (AWN88_18075), as in step 10 of module M00009.

[Entner-Doudoroff pathway, glucose-6P => glyceraldehyde-3P + pyruvate (module M00008, complete in this genome)]
(1) beta-D-Glucose 6-phosphate => D-Glucono-1,5-lactone 6-phosphate. Reaction R02736 (AWN88_22355), as in step 1 of module M00004.
(2) D-Glucono-1,5-lactone 6-phosphate => 6-Phospho-D-gluconate. Reaction R02035 (AWN88_22350), as in step 2 of module M00004.
(3) 6-Phospho-D-gluconate => 2-Dehydro-3-deoxy-6-phospho-D-gluconate. 6-Phospho-D-gluconate <=> 2-Dehydro-3-deoxy-6-phospho-D-gluconate + H2O (R02036, EC 4.2.1.12). Catalysed by phosphogluconate dehydratase: AWN88_22345.
(4) 2-Dehydro-3-deoxy-6-phospho-D-gluconate <=> D-Glyceraldehyde 3-phosphate + Pyruvate (R05605, EC 4.1.2.14). Catalysed by 2-dehydro-3-deoxyphosphogluconate aldolase / (4S)-4-hydroxy-2-oxoglutarate aldolase: AWN88_10130.

[Glycine cleavage system (module M00621, complete in this genome)]
(1) Glycine + Lipoylprotein <=> [Protein]-S8-aminomethyldihydrolipoyllysine + CO2 (R03425, EC 1.4.4.2). Catalysed by glycine cleavage system P protein (glycine dehydrogenase): AWN88_12700.
(2) [Protein]-S8-aminomethyldihydrolipoyllysine + Tetrahydrofolate <=> Dihydrolipoylprotein + 5,10-Methylenetetrahydrofolate + Ammonia (R04125, EC 2.1.2.10). Catalysed by glycine cleavage system T protein (aminomethyltransferase): gcvT (AWN88_12690).
(3) Dihydrolipoylprotein => Lipoylprotein. Dihydrolipoylprotein + NAD+ <=> Lipoylprotein + NADH + H+ (R03815, EC 1.8.1.4). Catalysed by dihydrolipoyl dehydrogenase: AWN88_12320, AWN88_18040.
(4) From the substrate of step 2: Glycine + Tetrahydrofolate => Ammonia + 5,10-Methylenetetrahydrofolate. Glycine + Tetrahydrofolate + NAD+ <=> 5,10-Methylenetetrahydrofolate + Ammonia + CO2 + NADH + H+ (R01221, EC 1.4.1.27). Catalysed by glycine cleavage system P protein (glycine dehydrogenase): AWN88_12700; dihydrolipoyl dehydrogenase: AWN88_12320, AWN88_18040; glycine cleavage system T protein (aminomethyltransferase): gcvT; glycine cleavage system H protein: AWN88_12695.

[Serine biosynthesis, glycerate-3P => serine (module M00020, complete in this genome)]
(1) 3-Phospho-D-glycerate => 3-Phosphonooxypyruvate. 3-Phospho-D-glycerate + NAD+ <=> 3-Phosphonooxypyruvate + NADH + H+ (R01513, EC 1.1.1.95). Catalysed by D-3-phosphoglycerate dehydrogenase / 2-oxoglutarate reductase: AWN88_06915, AWN88_08215.
(2) 3-Phosphonooxypyruvate => O-Phospho-L-serine. O-Phospho-L-serine + 2-Oxoglutarate <=> 3-Phosphonooxypyruvate + L-Glutamate (R04173, EC 2.6.1.52). Catalysed by phosphoserine aminotransferase: AWN88_08210.
(3) O-Phospho-L-serine => L-Serine. O-Phospho-L-serine + H2O <=> L-Serine + Orthophosphate (R00582, EC 3.1.3.3). Catalysed by phosphoserine phosphatase: AWN88_15230.

[Propanoyl-CoA metabolism, propanoyl-CoA => succinyl-CoA (module M00741, complete in this genome)]
(1) Propanoyl-CoA => (S)-Methylmalonyl-CoA. ATP + Propanoyl-CoA + HCO3- <=> ADP + Orthophosphate + (S)-Methylmalonyl-CoA (R01859, EC 6.4.1.3). Catalysed by propionyl-CoA carboxylase alpha subunit: AWN88_08560; propionyl-CoA carboxylase beta subunit: AWN88_08540; acetyl-CoA/propionyl-CoA/long-chain acyl-CoA carboxylase, biotin carboxylase, biotin carboxyl carrier protein: AWN88_06580.
(2) (S)-Methylmalonyl-CoA => (R)-Methylmalonyl-CoA. (R)-Methylmalonyl-CoA <=> (S)-Methylmalonyl-CoA (R02765, EC 5.1.99.1). Catalysed by methylmalonyl-CoA/ethylmalonyl-CoA epimerase: AWN88_08570.
(3) (R)-Methylmalonyl-CoA <=> Succinyl-CoA (R00833, EC 5.4.99.2). Catalysed by methylmalonyl-CoA mutase: AWN88_08565.

[Cysteine biosynthesis, serine => cysteine (module M00021, complete in this genome)]
(1) L-Serine => O-Acetyl-L-serine. L-Serine + Acetyl-CoA <=> O-Acetyl-L-serine + CoA (R00586, EC 2.3.1.30). Catalysed by serine O-acetyltransferase: AWN88_12900.
(2) O-Acetyl-L-serine + Hydrogen sulfide => L-Cysteine. O-Acetyl-L-serine + Hydrogen sulfide <=> L-Cysteine + Acetate (R00897, EC 2.5.1.47). Catalysed by cysteine synthase: AWN88_09660, AWN88_11445, AWN88_21110.

[CAM (Crassulacean acid metabolism), light (module M00169, complete in this genome)]
(1) (S)-Malate <=> Pyruvate + CO2. (S)-Malate + NADP+ <=> Pyruvate + CO2 + NADPH + H+ (R00216, EC 1.1.1.40). Catalysed by malate dehydrogenase (oxaloacetate-decarboxylating)(NADP+): AWN88_03710, AWN88_13235.
(2) Pyruvate => Phosphoenolpyruvate. ATP + Pyruvate + Orthophosphate <=> AMP + Phosphoenolpyruvate + Diphosphate (R00206, EC 2.7.9.1). Catalysed by pyruvate, orthophosphate dikinase: AWN88_23645.

[Reductive pentose phosphate cycle (Calvin cycle) (module M00165, partly present)]
(1) CO2 + D-Ribulose 1,5-bisphosphate => 3-Phospho-D-glycerate. Reaction R00024. No gene is listed for this step.
(2) 3-Phospho-D-glycerate <=> 3-Phospho-D-glyceroyl phosphate. Reaction R01512 (pgk), as in step 3 of module M00002.
(3) 3-Phospho-D-glyceroyl phosphate <=> D-Glyceraldehyde 3-phosphate. Reaction R01061 (gapA), as in step 2 of module M00002.
(4) D-Glyceraldehyde 3-phosphate <=> Glycerone phosphate. Reaction R01015 (AWN88_13115), as in step 1 of module M00002.
(5) D-Glyceraldehyde 3-phosphate + Glycerone phosphate <=> D-Fructose 1,6-bisphosphate. D-Fructose 1,6-bisphosphate <=> Glycerone phosphate + D-Glyceraldehyde 3-phosphate (R01068, EC 4.1.2.13). Catalysed by fructose-bisphosphate aldolase, class I: AWN88_08045.
(6) D-Fructose 1,6-bisphosphate => D-Fructose 6-phosphate. Reaction R00762. No gene is listed for this step.
(7) D-Fructose 6-phosphate + D-Glyceraldehyde 3-phosphate <=> D-Erythrose 4-phosphate + D-Xylulose 5-phosphate. Reaction R01067 (AWN88_02790, AWN88_02795, AWN88_08065), as in step 8 of module M00004.
(8) D-Erythrose 4-phosphate + Glycerone phosphate => Sedoheptulose 1,7-bisphosphate. Sedoheptulose 1,7-bisphosphate <=> Glycerone phosphate + D-Erythrose 4-phosphate (R01829, EC 4.1.2.13). Catalysed by fructose-bisphosphate aldolase, class I: AWN88_08045.
(9) From the product of step 7: D-Erythrose 4-phosphate + D-Fructose 6-phosphate <=> Sedoheptulose 7-phosphate + D-Glyceraldehyde 3-phosphate. Reaction R08575 (AWN88_09990), as in step 7 of module M00004.
(10) From the product of step 8: Sedoheptulose 1,7-bisphosphate => Sedoheptulose 7-phosphate. Reaction R01845. No gene is listed for this step.
(11) Sedoheptulose 7-phosphate + D-Glyceraldehyde 3-phosphate <=> D-Ribose 5-phosphate + D-Xylulose 5-phosphate. Reaction R01641 (AWN88_02790, AWN88_02795, AWN88_08065), as in step 6 of module M00004.
(12) D-Ribose 5-phosphate <=> D-Ribulose 5-phosphate. Reaction R01056 (AWN88_13085), as in step 5 of module M00004.
(13) From the product of step 11: D-Xylulose 5-phosphate <=> D-Ribulose 5-phosphate. Reaction R01529 (AWN88_14420), as in step 4 of module M00004.
(14) D-Ribulose 5-phosphate => D-Ribulose 1,5-bisphosphate. Reaction R01523. No gene is listed for this step.

[Formaldehyde assimilation, serine pathway (module M00346, partly present)]
(1) Glycine => L-Serine. 5,10-Methylenetetrahydrofolate + Glycine + H2O <=> Tetrahydrofolate + L-Serine (R00945, EC 2.1.2.1). Catalysed by glycine hydroxymethyltransferase: glyA (AWN88_25410).
(2) L-Serine => Hydroxypyruvate. Reaction R00588. No gene is listed for this step.
(3) Hydroxypyruvate => D-Glycerate. D-Glycerate + NAD+ <=> Hydroxypyruvate + NADH + H+ (R01388, EC 1.1.1.29). Catalysed by glycerate dehydrogenase: AWN88_06940.
(4) D-Glycerate => 2-Phospho-D-glycerate. D-Glycerate + ATP <=> 2-Phospho-D-glycerate + ADP (R08572, EC 2.7.1.165). Catalysed by glycerate 2-kinase: AWN88_03045.
(5) 2-Phospho-D-glycerate <=> Phosphoenolpyruvate. Reaction R00658 (eno), as in step 5 of module M00002.
(6) Phosphoenolpyruvate => Oxaloacetate. Reaction R00345. No gene is listed for this step.
(7) Oxaloacetate <=> (S)-Malate. Reaction R00342 (AWN88_18075), as in step 10 of module M00009.
(8) (S)-Malate => L-Malyl-CoA. Reaction R01256. No gene is listed for this step.
(9) L-Malyl-CoA <=> Glyoxylate. Reaction R00473. No gene is listed for this step.
(10) Glyoxylate => Glycine. Reaction R00588. No gene is listed for this step.

[Further reactions]
Acetyl-CoA => Malonyl-CoA. ATP + Acetyl-CoA + HCO3- <=> ADP + Orthophosphate + Malonyl-CoA (R00742, EC 6.4.1.2). Catalysed by acetyl-CoA carboxylase, biotin carboxylase subunit: AWN88_11965; acetyl-CoA carboxylase carboxyl transferase subunit alpha: AWN88_08320; acetyl-CoA carboxylase carboxyl transferase subunit beta: AWN88_19130; acetyl-CoA carboxylase biotin carboxyl carrier protein: AWN88_11970; acetyl-CoA/propionyl-CoA/long-chain acyl-CoA carboxylase, biotin carboxylase, biotin carboxyl carrier protein: AWN88_06580.
3-Hydroxypropionyl-CoA => Propenoyl-CoA. 3-Hydroxypropionyl-CoA <=> Propenoyl-CoA + H2O (R03045, EC 4.2.1.17). Catalysed by 3-hydroxyacyl-CoA dehydrogenase / enoyl-CoA hydratase / 3-hydroxybutyryl-CoA epimerase: AWN88_21880.
Crotonoyl-CoA <=> (S)-3-Hydroxybutanoyl-CoA. (S)-3-Hydroxybutanoyl-CoA <=> Crotonoyl-CoA + H2O (R03026, EC 4.2.1.17). Catalysed by 3-hydroxyacyl-CoA dehydrogenase / enoyl-CoA hydratase / 3-hydroxybutyryl-CoA epimerase: AWN88_21880.
(S)-3-Hydroxybutanoyl-CoA <=> Acetoacetyl-CoA. (S)-3-Hydroxybutanoyl-CoA + NAD+ <=> Acetoacetyl-CoA + NADH + H+ (R01975, EC 1.1.1.35). Catalysed by 3-hydroxyacyl-CoA dehydrogenase / enoyl-CoA hydratase / 3-hydroxybutyryl-CoA epimerase: AWN88_21880.
Acetoacetyl-CoA <=> Acetyl-CoA. 2 Acetyl-CoA <=> CoA + Acetoacetyl-CoA (R00238, EC 2.3.1.9). Catalysed by acetyl-CoA C-acetyltransferase: AWN88_17545, AWN88_18700, AWN88_21875.
Acetoacetyl-CoA <=> (R)-3-Hydroxybutanoyl-CoA. (R)-3-Hydroxybutanoyl-CoA + NADP+ <=> Acetoacetyl-CoA + NADPH + H+ (R01977, EC 1.1.1.36). Catalysed by acetoacetyl-CoA reductase: AWN88_18705.
(2S)-Ethylmalonyl-CoA <=> (2R)-Ethylmalonyl-CoA (R09979, EC 5.1.99.1). Catalysed by methylmalonyl-CoA/ethylmalonyl-CoA epimerase: AWN88_08570.
Pyruvate => Oxaloacetate. ATP + Pyruvate + HCO3- <=> ADP + Orthophosphate + Oxaloacetate (R00344, EC 6.4.1.1). Catalysed by pyruvate carboxylase: AWN88_18500.
alpha-D-Glucose => alpha-D-Glucose 6-phosphate. ATP + alpha-D-Glucose <=> ADP + alpha-D-Glucose 6-phosphate (R01786, EC 2.7.1.2). Catalysed by glucokinase: AWN88_20515.
Hydrogen peroxide => Oxygen. 2 Hydrogen peroxide <=> Oxygen + 2 H2O (R00009, EC 1.11.1.6). Catalysed by catalase: AWN88_02030.
Acetate <=> Acetyl phosphate. ATP + Acetate <=> ADP + Acetyl phosphate (R00315, EC 2.7.2.1). Catalysed by acetate kinase: AWN88_07120.
Acetate => Acetyl-CoA. ATP + Acetate + CoA <=> AMP + Diphosphate + Acetyl-CoA (R00235, EC 6.2.1.1). Catalysed by acetyl-CoA synthetase: AWN88_18585.
10-Formyltetrahydrofolate => 5,10-Methenyltetrahydrofolate. 5,10-Methenyltetrahydrofolate + H2O <=> 10-Formyltetrahydrofolate + H+ (R01655, EC 3.5.4.9). Catalysed by methylenetetrahydrofolate dehydrogenase (NADP+) / methenyltetrahydrofolate cyclohydrolase: AWN88_22300.
5,10-Methenyltetrahydrofolate => 5,10-Methylenetetrahydrofolate. 5,10-Methylenetetrahydrofolate + NADP+ <=> 5,10-Methenyltetrahydrofolate + NADPH (R01220, EC 1.5.1.5). Catalysed by methylenetetrahydrofolate dehydrogenase (NADP+) / methenyltetrahydrofolate cyclohydrolase: AWN88_22300.
5,10-Methylenetetrahydrofolate => 5-Methyltetrahydrofolate. 5-Methyltetrahydrofolate + NAD+ <=> 5,10-Methylenetetrahydrofolate + NADH + H+ (R07168, EC 1.5.1.54). Catalysed by methylenetetrahydrofolate reductase (NADH): AWN88_13755, AWN88_15585.
Propanoyl-CoA => Propenoyl-CoA. Electron-transferring flavoprotein + Propanoyl-CoA <=> Reduced electron-transferring flavoprotein + Propenoyl-CoA (R04432, EC 1.3.8.1). Catalysed by butyryl-CoA dehydrogenase: AWN88_09010.
3-Oxopropanoate => Acetyl-CoA. 3-Oxopropanoate + CoA + NAD+ <=> Acetyl-CoA + CO2 + NADH + H+ (R00705, EC 1.2.1.18, 1.2.1.27). Catalysed by malonate-semialdehyde dehydrogenase (acetylating) / methylmalonate-semialdehyde dehydrogenase: AWN88_20605.
3-Oxopropanoate => Acetyl-CoA. 3-Oxopropanoate + CoA + NADP+ <=> Acetyl-CoA + CO2 + NADPH + H+ (R00706, EC 1.2.1.18). Catalysed by malonate-semialdehyde dehydrogenase (acetylating) / methylmalonate-semialdehyde dehydrogenase: AWN88_20605.
2-Dehydro-3-deoxy-D-gluconate => 2-Dehydro-3-deoxy-6-phospho-D-gluconate. ATP + 2-Dehydro-3-deoxy-D-gluconate <=> ADP + 2-Dehydro-3-deoxy-6-phospho-D-gluconate (R01541, EC 2.7.1.45). Catalysed by 2-dehydro-3-deoxygluconokinase: AWN88_16425.
Oxaloacetate => Phosphoenolpyruvate. ATP + Oxaloacetate <=> ADP + Phosphoenolpyruvate + CO2 (R00341, EC 4.1.1.49). Catalysed by phosphoenolpyruvate carboxykinase (ATP): AWN88_19200.
D-Ribose 5-phosphate <=> 5-Phospho-alpha-D-ribose 1-diphosphate. ATP + D-Ribose 5-phosphate <=> AMP + 5-Phospho-alpha-D-ribose 1-diphosphate (R01049, EC 2.7.6.1). Catalysed by ribose-phosphate pyrophosphokinase: AWN88_16020.
2-Oxoglutarate <=> L-Glutamate. L-Glutamate + NADP+ + H2O <=> 2-Oxoglutarate + Ammonia + NADPH + H+ (R00248, EC 1.4.1.3). Catalysed by glutamate dehydrogenase (NAD(P)+): AWN88_00775.
(Z)-But-2-ene-1,2,3-tricarboxylate <=> (2S,3R)-3-Hydroxybutane-1,2,3-tricarboxylate. (2S,3R)-3-Hydroxybutane-1,2,3-tricarboxylate <=> (Z)-But-2-ene-1,2,3-tricarboxylate + H2O (R04425, EC 4.2.1.99). Catalysed by aconitate hydratase 2 / 2-methylisocitrate dehydratase: AWN88_11060.
Pyruvate => Acetyl-CoA. Pyruvate + CoA + NAD+ <=> Acetyl-CoA + CO2 + NADH + H+ (R00209, EC 1.2.1.104). Catalysed by pyruvate dehydrogenase E1 component subunit alpha: AWN88_12300; pyruvate dehydrogenase E1 component subunit beta: AWN88_12305; dihydrolipoyl dehydrogenase: AWN88_12320, AWN88_18040; pyruvate dehydrogenase E2 component (dihydrolipoyllysine-residue acetyltransferase): AWN88_12310.
Succinate semialdehyde <=> 4-Hydroxybutanoic acid. 4-Hydroxybutanoic acid + NAD+ <=> Succinate semialdehyde + NADH + H+ (R01644, EC 1.1.1.61). Catalysed by 4-hydroxybutyrate dehydrogenase / sulfolactaldehyde 3-reductase: AWN88_00520.
Butanoyl-CoA => Crotonoyl-CoA. Butanoyl-CoA + FAD <=> FADH2 + Crotonoyl-CoA (R01175, EC 1.3.8.1). Catalysed by butyryl-CoA dehydrogenase: AWN88_09010.
(S)-3-Hydroxybutanoyl-CoA <=> Acetoacetyl-CoA. (S)-3-Hydroxybutanoyl-CoA + NADP+ <=> Acetoacetyl-CoA + NADPH + H+ (R01976, EC 1.1.1.157). Catalysed by 3-hydroxybutyryl-CoA dehydrogenase: AWN88_08485.
2-Oxoglutarate => Succinyl-CoA. 2-Oxoglutarate + CoA + NAD+ <=> Succinyl-CoA + CO2 + NADH + H+ (R08549, EC 1.2.1.105). Catalysed by 2-oxoglutarate dehydrogenase E1 component: sucA; dihydrolipoyl dehydrogenase: AWN88_12320, AWN88_18040; 2-oxoglutarate dehydrogenase E2 component (dihydrolipoamide succinyltransferase): AWN88_18055.
alpha-D-Glucose 6-phosphate <=> beta-D-Fructose 6-phosphate (R02740, EC 5.3.1.9). Catalysed by glucose-6-phosphate isomerase: AWN88_21565.
L-Serine => Ammonia + Pyruvate. L-Serine <=> Pyruvate + Ammonia (R00220, EC 4.3.1.17, 4.3.1.19). Catalysed by L-serine dehydratase: AWN88_13730; threonine dehydratase: eutB (AWN88_05975), AWN88_11385, AWN88_18535.
Formate => CO2. Formate + NAD+ <=> H+ + CO2 + NADH (R00519, EC 1.17.1.9). Catalysed by formate dehydrogenase major subunit: AWN88_02175; formate dehydrogenase iron-sulfur subunit: AWN88_02180; formate dehydrogenase subunit delta: AWN88_02170; formate dehydrogenase subunit gamma: AWN88_02185.
Dimethylamine => Methylamine. Dimethylamine + H2O + Electron-transferring flavoprotein <=> Methylamine + Formaldehyde + Reduced electron-transferring flavoprotein (R01588, EC 1.5.8.1). Catalysed by dimethylamine/trimethylamine dehydrogenase: AWN88_01220.
Trimethylamine => Dimethylamine. Trimethylamine + H2O + Electron-transferring flavoprotein <=> Dimethylamine + Formaldehyde + Reduced electron-transferring flavoprotein (R02511, EC 1.5.8.2). Catalysed by dimethylamine/trimethylamine dehydrogenase: AWN88_01220.
D-Gluconic acid => 6-Phospho-D-gluconate. ATP + D-Gluconic acid <=> ADP + 6-Phospho-D-gluconate (R01737, EC 2.7.1.12). Catalysed by gluconokinase: AWN88_20565.
Formaldehyde => Formate. S-Formylglutathione + H2O <=> Formate + Glutathione (R00527, EC 3.1.2.12). Catalysed by S-formylglutathione hydrolase: AWN88_12635.
Formaldehyde => Formate. Formaldehyde + NAD+ + H2O <=> Formate + NADH + H+ (R00604, EC 1.2.1.46). Catalysed by glutathione-independent formaldehyde dehydrogenase: AWN88_12880.
Formaldehyde => Formate. S-(Hydroxymethyl)glutathione + NAD+ <=> S-Formylglutathione + NADH + H+ (R06983, EC 1.1.1.284). Catalysed by S-(hydroxymethyl)glutathione dehydrogenase / alcohol dehydrogenase: AWN88_13330.
D-Glucono-1,5-lactone => D-Gluconic acid. D-Glucono-1,5-lactone + H2O <=> D-Gluconic acid (R01519, EC 3.1.1.17). Catalysed by gluconolactonase: AWN88_05690.

[Modules complete in this genome]
Serine biosynthesis, glycerate-3P => serine (M00020)
Cysteine biosynthesis, serine => cysteine (M00021)
Citrate cycle, first carbon oxidation, oxaloacetate => 2-oxoglutarate (M00010)
Citrate cycle, second carbon oxidation, 2-oxoglutarate => oxaloacetate (M00011)
Glyoxylate cycle (M00012)
Glycolysis, core module involving three-carbon compounds (M00002)
Pentose phosphate pathway (Pentose phosphate cycle) (M00004)
PRPP biosynthesis, ribose-5P => PRPP (M00005)
Pentose phosphate pathway, oxidative phase, glucose-6P => ribulose-5P (M00006)
Pentose phosphate pathway, non-oxidative phase, fructose-6P => ribose-5P (M00007)
Entner-Doudoroff pathway, glucose-6P => glyceraldehyde-3P + pyruvate (M00008)
Citrate cycle (TCA cycle, Krebs cycle) (M00009)
Propanoyl-CoA metabolism, propanoyl-CoA => succinyl-CoA (M00741)
Glycine cleavage system (M00621)
Pyruvate oxidation, pyruvate => acetyl-CoA (M00307)
CAM (Crassulacean acid metabolism), light (M00169)
